Inorganic Ion Transport and Metabolism in Mycoplasma hominis ATCC 23114
Subsystem of EMBL GEMs Mycoplasma hominis ATCC 23114, a genome-scale metabolic model of Mycoplasma hominis ATCC 23114. It holds 15 reactions and 1 gene.
The model file names no subsystems; reactions are grouped by the subsystem or pathway that their identifiers have in BiGG, VMH, KEGG or MetaCyc, so a group may be only a fragment of its pathway.

- ATP [cytosol] + H2O [cytosol] + Fe-enterobactin [periplasm] => ADP [cytosol] + Fe-enterobactin [cytosol] + H+ [cytosol] + Phosphate [cytosol]. Fe-enterobactin transport via ABC system (periplasm) (EC 3.6.3.34), no gene assigned.
- 2 Fe-enterobactin + Reduced FMN => 2 Enterochelin + 2 Fe2+ + FMN + 2 H+ in the cytosol. Fe-enterobactin reduction (Fe(III)-unloading), no gene assigned.
- Fe2+ [cytosol] + H+ [periplasm] => H+ [cytosol] + Fe2+ [periplasm]. Iron (Fe+2) transport out via proton antiport (periplasm), no gene assigned.
- Enterochelin [periplasm] + H+ [periplasm] => H+ [cytosol] + Enterochelin [extracellular space]. Enterochelin transport (secretion periplasm), no gene assigned.
- Hydrogen sulfide + 2 O2 => 2 H+ + Sulfate in the cytosol. Hydrogen sulfide oxidation, no gene assigned.
- 2 H+ [cytosol] + Magnesium [periplasm] <=> Magnesium [cytosol] + 2 H+ [periplasm]. Magnesium (Mg+2) transport in/out via proton antiport (periplasm), no gene assigned.
- ATP [cytosol] + H2O [cytosol] + Magnesium [periplasm] => ADP [cytosol] + H+ [cytosol] + Magnesium [cytosol] + Phosphate [cytosol]. Magnesium (Mg+2) ABC transporter (ubtake, periplasm) (EC 3.6.3.2), encoded by WP_012855630.1.
- 2 Sodium [cytosol] + 3 H+ [periplasm] => 3 H+ [cytosol] + 2 Sodium [periplasm]. Sodium proton antiporter (H:NA is 1.5) (periplasm), no gene assigned.
- Ammonium [periplasm] <=> Ammonium [cytosol]. Ammonia reversible transport (periplasm), spontaneous (no gene).
- O2 [periplasm] <=> O2 [cytosol]. O2 transport via diffusion (periplasm), spontaneous (no gene).
- ATP [cytosol] + H2O [cytosol] + Salmochelin-S4-Fe-III [periplasm] => ADP [cytosol] + H+ [cytosol] + Phosphate [cytosol] + Salmochelin-S4-Fe-III [cytosol]. Salmochelin S4 Fe III transport via ABC system periplasm, no gene assigned.
- Reduced FMN + 2 Salmochelin-S4-Fe-III => 2 Fe2+ + FMN + 2 H+ + 2 Salmochelin-S4 in the cytosol. Salmochelin S4 Fe III reduction Fe III unloading, no gene assigned.
- H+ [periplasm] + Salmochelin-S4 [periplasm] => H+ [cytosol] + Salmochelin-S4 [extracellular space]. Salmochelin S4 transport secretion periplasm, no gene assigned.
- ATP [cytosol] + H2O [cytosol] + Nickel [cytosol] => ADP [cytosol] + H+ [cytosol] + Phosphate [cytosol] + Nickel [periplasm]. Nickle (Ni+2) ABC transporter (periplasm) (EC 3.6.3.24), no gene assigned.
- ATP [cytosol] + H2O [cytosol] + Nickel [periplasm] => ADP [cytosol] + H+ [cytosol] + Nickel [cytosol] + Phosphate [cytosol]. Nickel transport via ABC system (uptake, periplasm) (EC 3.6.3.24), encoded by WP_012855630.1.